One subsystem of Lactobacillus parabuchneri strain FAM23166 (Tjmoutinho/Lactobacillus), a genome-scale metabolic model of Lentilactobacillus parabuchneri: 7 reactions and 4 genes.
The model file names no subsystems; reactions are grouped by the subsystem or pathway that their identifiers have in BiGG, VMH, KEGG or MetaCyc, so a group may be only a fragment of its pathway.

reaction | equation | compartment | EC | gene rule | PMID
N6-Acetyl-LL-2,6-diaminoheptanedioate amidohydrolase | H2O + N-acetyl-LL-2,6-diaminopimelate <-> Acetate + LL-2,6-Diaminopimelate | cytosol | 3.5.1.47 | 152331_._23_._peg_._1355 | -
LL-2,6-Diaminoheptanedioate 2-epimerase | LL-2,6-Diaminopimelate <-> meso-2,6-Diaminopimelate | cytosol | 5.1.1.7 | 152331_._23_._peg_._1350 | -
meso-2,6-diaminoheptanedioate carboxy-lyase (L-lysine-forming) | H+ + meso-2,6-Diaminopimelate <-> CO2 + L-Lysine | cytosol | 4.1.1.20 | 152331_._23_._peg_._1353 | -
UDP-N-acetylmuramoyl-L-alanyl-D-glutamate:(L)-meso-2,6-diaminoheptanedioate gamma-ligase (ADP-forming) | ATP + meso-2,6-Diaminopimelate + UDP-N-acetylmuramoyl-L-alanyl-D-glutamate -> ADP + Phosphate + H+ + UDP-N-acetylmuramoyl-L-alanyl-D-gamma-glutamyl-meso-2-6-diaminopimelate | cytosol | 6.3.2.13 | - | -
UDP-N-acetylmuramoyl-L-alanyl-D-glutamyl-meso-2,6-diaminoheptanedioate:D-alanyl-D-alanine ligase(ADP-forming) | ATP + Ala-Ala + UDP-N-acetylmuramoyl-L-alanyl-D-gamma-glutamyl-meso-2-6-diaminopimelate -> ADP + Phosphate + H+ + UDP-N-acetylmuramoyl-L-alanyl-D-glutamyl-6-carboxy-L-lysyl-D-alanyl- D-alanine | cytosol | 6.3.2.10, 6.3.2.15 | - | -
rxn03012 | L-2-Amino-6-oxopimelate -> H2O + H+ + tetrahydrodipicolinate | cytosol | 3.5.99.- | - | -
Acetyl-CoA:L-2,3,4,5-tetrahydrodipicolinate N2-acetyltransferase | H2O + Acetyl-CoA + tetrahydrodipicolinate <-> CoA + L-2-Acetamido-6-oxopimelate | cytosol | 2.3.1.89 | 152331_._23_._peg_._1354 | -

Subsystem: Lysine biosynthesis